De Novo Triacylglycerol Biosynthesis TG(18:1(11Z)/20:4(5Z,8Z,11Z,14Z)/20:2(11Z,14Z)) (SMP0033109, PW034011)

Organism: Homo sapiens
Category: Metabolite Pathway / Metabolic

Description
A triglyceride (TG, triacylglycerol, TAG, or triacylglyceride) is an ester derived from glycerol and three fatty acids. Triglycerides are the main constituents of body fat in humans and other animals, as well as vegetable fat. They are also present in the blood to enable the bidirectional transference of adipose fat and blood glucose from the liver, and are a major component of human skin oils. (Wikipedia) De novo biosynthesis of triglycerides is also known as the phosphatidic acid pathway, and it is mainly associated with the liver and adipose tissue. All membrane-localized enzymes are coloured dark green in the image. First, dihydroxyacetone phosphate (or glycerone phosphate) from glycolysis is used by the cytosolic enzyme glycerol-3-phosphate dehydrogenase [NAD(+)] to synthesize sn-glycerol 3-phosphate. Second, the mitochondrial outer membrane enzyme glycerol-3-phosphate acyltransferase esterifies an acyl-group to the sn-1 position of sn-glycerol 3-phosphate to form 1-acyl-sn-glycerol 3-phosphate (lysophosphatidic acid or LPA). The next three steps are localized to the endoplasmic reticulum membrane. The enzyme 1-acyl-sn-glycerol-3-phosphate acyltransferase converts LPA into phosphatidic acid (1,2-diacyl-sn-glycerol 3-phosphate) by esterifying an acyl-group to the sn-2 position of the glycerol backbone. Next, magnesium-dependent phosphatidate phosphatase catalyzes the conversion of phosphatidic acid into diacylglycerol. Last, the enzyme diacylglycerol O-acyltransferase synthesizes triacylglycerol from diacylglycerol and a fatty acyl-CoA.

Proteins
Glycerol-3-phosphate acyltransferase 1, mitochondrial (GPAM, Q9HCL2); Glycerol-3-phosphate dehydrogenase [NAD(+)], cytoplasmic (GPD1, P21695); 1-acyl-sn-glycerol-3-phosphate acyltransferase alpha (AGPAT1, Q99943); Diacylglycerol O-acyltransferase 1 (DGAT1, O75907); Phosphatidate phosphatase LPIN1 (LPIN1, Q14693)

Metabolites
Arachidonyl-CoA; Coenzyme A; DG(18:1(11Z)/20:4(5Z,8Z,11Z,14Z)/0:0); Dihydroxyacetone phosphate; Eicosadienoyl-CoA; Glycerol 3-phosphate; Hydrogen Ion; LPA(18:1(11Z)/0:0); NAD; NADH; PA(18:1(11Z)/20:4(5Z,8Z,11Z,14Z)); Phosphate; TG(18:1(11Z)/20:4(5Z,8Z,11Z,14Z)/20:2(11Z,14Z)); Water; cis-Vaccenoyl-CoA

Steps
1. NADH + Dihydroxyacetone phosphate + Hydrogen Ion => NAD + Glycerol 3-phosphate; enzyme: Glycerol-3-phosphate dehydrogenase [NAD(+)], cytoplasmic (GPD1)
2. Glycerol 3-phosphate + cis-Vaccenoyl-CoA => Coenzyme A + LPA(18:1(11Z)/0:0); enzyme: Glycerol-3-phosphate acyltransferase 1, mitochondrial (GPAM)
3. Arachidonyl-CoA + LPA(18:1(11Z)/0:0) => Coenzyme A + PA(18:1(11Z)/20:4(5Z,8Z,11Z,14Z)); enzyme: 1-acyl-sn-glycerol-3-phosphate acyltransferase alpha (AGPAT1)
4. Water + PA(18:1(11Z)/20:4(5Z,8Z,11Z,14Z)) => DG(18:1(11Z)/20:4(5Z,8Z,11Z,14Z)/0:0) + Phosphate; enzyme: Phosphatidate phosphatase LPIN1 (LPIN1)
5. DG(18:1(11Z)/20:4(5Z,8Z,11Z,14Z)/0:0) + Eicosadienoyl-CoA => Coenzyme A + TG(18:1(11Z)/20:4(5Z,8Z,11Z,14Z)/20:2(11Z,14Z)); enzyme: Diacylglycerol O-acyltransferase 1 (DGAT1)

Linked pathways
Glycolysis via Dihydroxyacetone phosphate

References
PMID 18238778, PMID 21873652, PMID 16214399, PMID 8944226, PMID 24549054, PMID 7772607, PMID 14702039, PMID 17974005